Lipopolysaccharide Biosynthesis / Recycling in Escherichia coli
Subsystem of Escherichia coli str. K-12 substr. MG1655 (macsbio/efmviz), a genome-scale metabolic model of Escherichia coli. It holds 12 reactions and 8 genes.

1. Enterobacterial common antigen transferase (flippase, cytoplasm to periplasm) (ECAtpp)
   Undecaprenyl-diphospho N-acetylglucosamine-N-acetylmannosaminuronate-N-acetamido-4,6-dideoxy-D-galactose [cytosol] -> Undecaprenyl-diphospho N-acetylglucosamine-N-acetylmannosaminuronate-N-acetamido-4,6-dideoxy-D-galactose [periplasm]
   Genes: wzxE
   MetaNetX MNXR97878

2. Enterobacterial common antigen polymerase (periplasm) (ECAP1pp)
   2 Undecaprenyl-diphospho N-acetylglucosamine-N-acetylmannosaminuronate-N-acetamido-4,6-dideoxy-D-galactose -> (enterobacterial common antigen)x2 undecaprenyl-diphosphate + Undecaprenyl diphosphate  (periplasm)
   Genes: wzyE and wzzE
   MetaNetX MNXR97874

3. Enterobacterial common antigen polymerase (periplasm) (ECAP2pp)
   (enterobacterial common antigen)x2 undecaprenyl-diphosphate + Undecaprenyl-diphospho N-acetylglucosamine-N-acetylmannosaminuronate-N-acetamido-4,6-dideoxy-D-galactose -> (enterobacterial common antigen)x3 undecaprenyl-diphosphate + Undecaprenyl diphosphate  (periplasm)
   Genes: wzyE and wzzE
   MetaNetX MNXR97875

4. Enterobacterial common antigen polymerase (periplasm) (ECAP3pp)
   (enterobacterial common antigen)x3 undecaprenyl-diphosphate + Undecaprenyl-diphospho N-acetylglucosamine-N-acetylmannosaminuronate-N-acetamido-4,6-dideoxy-D-galactose -> (enterobacterial common antigen)x4 undecaprenyl-diphosphate + Undecaprenyl diphosphate  (periplasm)
   Genes: wzyE and wzzE
   MetaNetX MNXR97876

5. Enterobacterial common antigen (x4) O-antigen ligase (periplasm) (ECA4OALpp)
   Core oligosaccharide lipid A + (enterobacterial common antigen)x4 undecaprenyl-diphosphate -> (enterobacterial common antigen)x4 core oligosaccharide lipid A + Undecaprenyl diphosphate  (periplasm)
   Genes: waaL
   MetaNetX MNXR97873

6. Enterobacterial common antigen (x4) core oligosaccharide lipid A transport (periplasm to extracellular) (ECA4COLIPAtex)
   (enterobacterial common antigen)x4 core oligosaccharide lipid A [periplasm] -> (enterobacterial common antigen)x4 core oligosaccharide lipid A [extracellular space]
   MetaNetX MNXR97872

7. Sedoheptulose 7-phosphate isomerase (S7PI), EC 5.3.1.28
   Sedoheptulose 7-phosphate -> D-Glycero-D-manno-heptose 7-phosphate  (cytosol)
   Genes: gmhA
   KEGG R05645, R09768; MetaNetX MNXR104235

8. D-glycero-D-manno-heptose 7-phosphate kinase (GMHEPK)
   D-Glycero-D-manno-heptose 7-phosphate -> D-Glycero-D-manno-heptose 1,7-bisphosphate  (cytosol)
   Genes: hldE
   MetaNetX MNXR100379

9. D-glycero-D-manno-heptose 1,7-bisphosphate phosphatase (GMHEPPA)
   D-Glycero-D-manno-heptose 1,7-bisphosphate -> D-Glycero-D-manno-heptose 1-phosphate  (cytosol)
   Genes: gmhB
   MetaNetX MNXR100380

10. D-glycero-D-manno-hepose 1-phosphate adenyltransferase (GMHEPAT), EC 2.7.7.70
   D-Glycero-D-manno-heptose 1-phosphate -> ADP-D-glycero-D-manno-heptose  (cytosol)
   Genes: hldE
   Rhea 27465,  27466; KEGG R05644; MetaNetX MNXR100378

11. ADP-D-glycero-D-manno-heptose epimerase (AGMHE), EC 5.1.3.20
   ADP-D-glycero-D-manno-heptose -> ADP-L-glycero-D-manno-heptose  (cytosol)
   Genes: rfaD
   Rhea 17577,  17578; KEGG R05176; MetaNetX MNXR95551

12. Undecaprenyl phosphate transport (cytoplasm to periplasm) (UDCPPtppi)
   Undecaprenyl phosphate [periplasm] -> Undecaprenyl phosphate [cytosol]
   MetaNetX MNXR105045